# De Novo Triacylglycerol Biosynthesis TG(22:1(13Z)/20:0/18:4(6Z,9Z,12Z,15Z)) (PW138495)

Organism: Mus musculus
Category: Metabolic
Propagated by homology from PW024339

## Summary
A triglyceride (TG, triacylglycerol, TAG, or triacylglyceride) is an ester derived from glycerol and three fatty acids. Triglycerides are the main constituents of body fat in humans and other animals, as well as vegetable fat. They are also present in the blood to enable the bidirectional transference of adipose fat and blood glucose from the liver, and are a major component of human skin oils. (Wikipedia) De novo biosynthesis of triglycerides is also known as the phosphatidic acid pathway, and it is mainly associated with the liver and adipose tissue. All membrane-localized enzymes are coloured dark green in the image. First, dihydroxyacetone phosphate (or glycerone phosphate) from glycolysis is used by the cytosolic enzyme glycerol-3-phosphate dehydrogenase [NAD(+)] to synthesize sn-glycerol 3-phosphate. Second, the mitochondrial outer membrane enzyme glycerol-3-phosphate acyltransferase esterifies an acyl-group to the sn-1 position of sn-glycerol 3-phosphate to form 1-acyl-sn-glycerol 3-phosphate (lysophosphatidic acid or LPA). The next three steps are localized to the endoplasmic reticulum membrane. The enzyme 1-acyl-sn-glycerol-3-phosphate acyltransferase converts LPA into phosphatidic acid (1,2-diacyl-sn-glycerol 3-phosphate) by esterifying an acyl-group to the sn-2 position of the glycerol backbone. Next, magnesium-dependent phosphatidate phosphatase catalyzes the conversion of phosphatidic acid into diacylglycerol. Last, the enzyme diacylglycerol O-acyltransferase synthesizes triacylglycerol from diacylglycerol and a fatty acyl-CoA.

## Reactions among these elements
1. Dihydroxyacetone phosphate + NADH => Glycerol 3-phosphate + NAD; catalysed by Glycerol-3-phosphate dehydrogenase [NAD(+)], cytoplasmic (Gpd1)
2. Erucoyl-CoA + Glycerol 3-phosphate => Coenzyme A + LysoPA(22:1(13Z)/0:0); catalysed by Glycerol-3-phosphate acyltransferase (Gpam)
3. LysoPA(22:1(13Z)/0:0) + Eicosanoyl-CoA => Coenzyme A + PA(22:1(13Z)/20:0); catalysed by 1-Acyl-sn-glycerol-3-phosphate acyltransferase
4. PA(22:1(13Z)/20:0) + Water => DG(22:1(13Z)/20:0/0:0) + Phosphate; catalysed by Phosphatidate phosphatase
5. DG(22:1(13Z)/20:0/0:0) + Stearidonoyl-CoA => TG(22:1(13Z)/20:0/18:4(6Z,9Z,12Z,15Z)) + Coenzyme A; catalysed by Diacylglycerol O-acyltransferase

## Proteins
Glycerol-3-phosphate dehydrogenase [NAD(+)], cytoplasmic (Gpd1, P13707); Glycerol-3-phosphate dehydrogenase [NAD(+)], cytoplasmic (Gpd1, Q5DTS5); Glycerol-3-phosphate acyltransferase; 1-acyl-sn-glycerol-3-phosphate acyltransferase

## Genes in the diagram
Gpam, Agpat1, Lpin1, Dgat1

## Metabolites
Coenzyme A; DG(22:1(13Z)/20:0/0:0); Dihydroxyacetone phosphate; Eicosanoyl-CoA; Erucoyl-CoA; Glycerol 3-phosphate; Hydrogen Ion; LysoPA(22:1(13Z)/0:0); NAD; NADH; PA(22:1(13Z)/20:0); Phosphate; Stearidonoyl-CoA; TG(22:1(13Z)/20:0/18:4(6Z,9Z,12Z,15Z)); Water